Tryptophan metabolism in Bradyrhizobium japonicum USDA 6
Subsystem of Path2Models BMID000000141451, a genome-scale metabolic model of Bradyrhizobium japonicum USDA 6. It holds 18 reactions and 44 genes.
The model assigns no subsystems; reactions are grouped by the KEGG pathway of their KEGG reaction, so a group may be only a fragment of its pathway. Arrows are two-way because the pipeline did not curate directions.

1. (S)-3-Hydroxybutanoyl-CoA hydro-lyase, EC 4.2.1.-, 4.2.1.116, 4.2.1.17, 4.2.1.55
   H2O + crotonoyl-CoA(4-) ⇌ (S)-3-hydroxybutanoyl-CoA(4-)  (intracellular)
   Genes: BJ6T_21180 or BJ6T_58800 or BJ6T_67310 or BJ6T_74090 or BJ6T_87130

2. (S)-3-Hydroxybutanoyl-CoA:NAD+ oxidoreductase, EC 1.1.1.157, 1.1.1.211, 1.1.1.35
   H(+) + NADH(2-) + acetoacetyl-CoA(4-) ⇌ (S)-3-hydroxybutanoyl-CoA(4-) + NAD(+)  (intracellular)
   Genes: BJ6T_74090 or BJ6T_84430 or BJ6T_87130 or BJ6T_14820 or BJ6T_34780 or BJ6T_36220

3. 2-oxoadipate dehydrogenase complex, EC 1.2.1.52, 1.2.4.2, 1.8.1.4, 2.3.1.61
   CoA + 2-oxoadipate(2-) + NAD(+) ⇌ NADH(2-) + CO(2) + glutaryl-CoA(5-)  (intracellular)
   Genes: BJ6T_04210

4. Glutaryl-CoA:(acceptor) 2,3-oxidoreductase (decarboxylating), EC 1.3.8.6, 1.3.99.7
   CO(2) + crotonoyl-CoA(4-) + a reduced electron-transfer flavoprotein ⇌ Electron-transferring flavoprotein + glutaryl-CoA(5-)  (intracellular)
   Genes: BJ6T_71870

5. Acetyl-CoA:acetyl-CoA C-acetyltransferase, EC 2.3.1.16, 2.3.1.9
   CoA + acetoacetyl-CoA(4-) ⇌ 2 acetyl-CoA(4-)  (intracellular)
   Genes: BJ6T_02450 or BJ6T_15350 or BJ6T_19080 or BJ6T_35290 or BJ6T_44530 or BJ6T_58870 or BJ6T_59120 or BJ6T_68310 or BJ6T_74100 or BJ6T_84410 or BJ6T_87120

6. R02670, EC 1.11.1.21, 1.11.1.6
   2 H(+) + 2 hydrogen peroxide + 2 superoxide + Cinnavalininate ⇌ 2 3-hydroxyanthranilate + 4 dioxygen  (intracellular)
   Genes: BJ6T_12010 or BJ6T_62510 or BJ6T_63010 or BJ6T_07820

7. 3-Hydroxyanthranilate:oxygen 3,4-oxidoreductase (decyclizing), EC 1.13.11.6
   H(+) + cis,cis-2-amino-3-(3-oxoprop-1-enyl)but-2-enedioate ⇌ 3-hydroxyanthranilate + dioxygen  (intracellular)
   Genes: BJ6T_20700

8. 3-Hydroxy-L-kynurenine hydrolase, EC 3.7.1.3
   H2O + 3-hydroxy-L-kynurenine zwitterion ⇌ H(+) + L-alanine zwitterion + 3-hydroxyanthranilate  (intracellular)
   Genes: BJ6T_56420

9. Formylkynurenine hydrolase, EC 3.7.1.3
   H(+) + N-formylanthranilate + L-alanine zwitterion ⇌ N-formyl-L-kynurenine zwitterion + H2O  (intracellular)
   Genes: BJ6T_56420

10. L-tryptophan:oxygen 2,3-oxidoreductase (decyclizing), EC 1.13.11.11, 1.13.11.52
   dioxygen + L-tryptophan zwitterion ⇌ N-formyl-L-kynurenine zwitterion  (intracellular)
   Genes: BJ6T_56430

11. L-Kynurenine hydrolase, EC 3.7.1.3
   H2O + L-kynurenine zwitterion ⇌ H(+) + anthranilate + L-alanine zwitterion  (intracellular)
   Genes: BJ6T_56420

12. substrate,reduced-flaboprotein:oxygen oxidoreductase (RH-hydroxylating or -epoxidizing), EC 1.14.14.1
   H2O + an oxidized flavoprotein + 6-hydroxymelatonin ⇌ melatonin + a reduced flavoprotein + dioxygen  (intracellular)
   Genes: BJ6T_68860

13. 5-Hydroxykynurenamine:oxygen oxidoreductase(deaminating)(flavin-containing), EC 1.4.3.4
   H2O + 5-hydroxykynurenamine + dioxygen ⇌ NH4(+) + H2O + hydrogen peroxide + quinoline-4,6-diol  (intracellular)
   Genes: BJ6T_05110 or BJ6T_16630

14. 3-Hydroxykynurenamine:oxygen oxidoreductase(deaminating)(flavin-containing), EC 1.4.3.4
   dioxygen + 3-Hydroxykynurenamine ⇌ NH4(+) + hydrogen peroxide + quinoline-4,8-diol  (intracellular)
   Genes: BJ6T_05110 or BJ6T_16630

15. 5-Hydroxytryptamine:oxygen oxidoreductase(deaminating)(flavin-containing), EC 1.4.3.21, 1.4.3.22, 1.4.3.4
   H(+) + H2O + serotonin + dioxygen ⇌ H(+) + (5-hydroxyindol-3-yl)acetaldehyde + NH4(+) + hydrogen peroxide  (intracellular)
   Genes: BJ6T_05110 or BJ6T_16630

16. Tryptamine:oxygen oxidoreductase(deaminating), EC 1.4.3.21, 1.4.3.22, 1.4.3.4
   H(+) + H2O + dioxygen + tryptaminium ⇌ H(+) + NH4(+) + hydrogen peroxide + indole-3-acetaldehyde  (intracellular)
   Genes: BJ6T_05110 or BJ6T_16630

17. Indole-3-acetamide amidohydrolase, EC 3.5.1.4
   H2O + indole-3-acetamide ⇌ NH4(+) + indole-3-acetate  (intracellular)
   Genes: BJ6T_02120 or BJ6T_02610 or BJ6T_09940 or BJ6T_26870 or BJ6T_39360 or BJ6T_39440 or BJ6T_59690 or BJ6T_65170 or BJ6T_68520 or BJ6T_85840

18. Indole-3-acetamide hydro-lyase, EC 4.2.1.84
   indole-3-acetamide ⇌ indole-3-acetonitrile + H2O  (intracellular)
   Genes: BJ6T_52440 or BJ6T_52450

Genes: BJ6T_74090, BJ6T_84430, BJ6T_87130, BJ6T_14820, BJ6T_34780, BJ6T_36220, BJ6T_21180, BJ6T_58800, BJ6T_67310, BJ6T_02450, BJ6T_15350, BJ6T_19080, BJ6T_35290, BJ6T_44530, BJ6T_58870, BJ6T_59120, BJ6T_68310, BJ6T_74100, BJ6T_84410, BJ6T_87120, BJ6T_71870, BJ6T_12010, BJ6T_62510, BJ6T_63010, BJ6T_07820, BJ6T_68860, BJ6T_05110, BJ6T_16630, BJ6T_04210, BJ6T_20700, BJ6T_56420, BJ6T_56430, BJ6T_52440, BJ6T_52450, BJ6T_02120, BJ6T_02610, BJ6T_09940, BJ6T_26870, BJ6T_39360, BJ6T_39440, BJ6T_59690, BJ6T_65170, BJ6T_68520, BJ6T_85840